Pantothenate and CoA biosynthesis - Variovorax paradoxus S110
KEGG pathway vap00770
Organism: Variovorax paradoxus S110 (Prokaryotes > Bacteria > Betaproteobacteria > Variovorax)
The steps and any description are KEGG's general ones. This genome's genes are matched to them by orthology.
Class: Metabolism > Metabolism of cofactors and vitamins

[Pantothenate biosynthesis, valine/L-aspartate => pantothenate (module M00119, complete in this genome)]
1. L-Valine <=> 3-Methyl-2-oxobutanoic acid. L-Valine + 2-Oxoglutarate <=> 3-Methyl-2-oxobutanoic acid + L-Glutamate (R01214, EC 2.6.1.42). Catalysed by branched-chain amino acid aminotransferase: Vapar_0254, Vapar_5244.
2. 3-Methyl-2-oxobutanoic acid => 2-Dehydropantoate. 5,10-Methylenetetrahydrofolate + 3-Methyl-2-oxobutanoic acid + H2O <=> Tetrahydrofolate + 2-Dehydropantoate (R01226, EC 2.1.2.11). Catalysed by 3-methyl-2-oxobutanoate hydroxymethyltransferase: Vapar_4093.
3. 2-Dehydropantoate <=> (R)-Pantoate. (R)-Pantoate + NADP+ <=> 2-Dehydropantoate + NADPH + H+ (R02472, EC 1.1.1.169). Catalysed by 2-dehydropantoate 2-reductase: Vapar_4479, Vapar_4956, Vapar_0234, Vapar_2967, Vapar_3175, Vapar_4304.
4. New starting compound: L-Aspartate => beta-Alanine. L-Aspartate <=> beta-Alanine + CO2 (R00489, EC 4.1.1.11). Catalysed by aspartate 1-decarboxylase: Vapar_2075, Vapar_6002.
5. (R)-Pantoate + beta-Alanine => Pantothenate. ATP + (R)-Pantoate + beta-Alanine <=> AMP + Diphosphate + Pantothenate (R02473, EC 6.3.2.1). Catalysed by pantoate--beta-alanine ligase: Vapar_4094.

[Coenzyme A biosynthesis, pantothenate => CoA (module M00120, complete in this genome)]
1. Pantothenate => D-4'-Phosphopantothenate. ATP + Pantothenate <=> ADP + D-4'-Phosphopantothenate (R03018, EC 2.7.1.33). Catalysed by type III pantothenate kinase: Vapar_4947.
2. D-4'-Phosphopantothenate => (R)-4'-Phosphopantothenoyl-L-cysteine. CTP + D-4'-Phosphopantothenate + L-Cysteine <=> CMP + Diphosphate + (R)-4'-Phosphopantothenoyl-L-cysteine (R04231, EC 6.3.2.5). Catalysed by phosphopantothenoylcysteine decarboxylase / phosphopantothenate---cysteine ligase: Vapar_3442.
3. (R)-4'-Phosphopantothenoyl-L-cysteine => Pantetheine 4'-phosphate. (R)-4'-Phosphopantothenoyl-L-cysteine <=> Pantetheine 4'-phosphate + CO2 (R03269, EC 4.1.1.36). Catalysed by phosphopantothenoylcysteine decarboxylase / phosphopantothenate---cysteine ligase: Vapar_3442.
4. Pantetheine 4'-phosphate <=> Dephospho-CoA. ATP + Pantetheine 4'-phosphate <=> Diphosphate + Dephospho-CoA (R03035, EC 2.7.7.3). Catalysed by pantetheine-phosphate adenylyltransferase: Vapar_4368.
5. Dephospho-CoA => CoA. ATP + Dephospho-CoA <=> ADP + CoA (R00130, EC 2.7.1.24). Catalysed by dephospho-CoA kinase: Vapar_4223.

[Further reactions]
3-Aminopropanal => beta-Alanine. 3-Aminopropanal + NAD+ + H2O <=> beta-Alanine + NADH + H+ (R00904, EC 1.2.1.3). Catalysed by aldehyde dehydrogenase (NAD+): Vapar_1651, Vapar_6271, Vapar_2344, Vapar_5977.
CoA + Apo-[acyl-carrier protein] => Acyl-carrier protein + Adenosine 3',5'-bisphosphate. CoA + Apo-[acyl-carrier protein] <=> Adenosine 3',5'-bisphosphate + Acyl-carrier protein (R01625, EC 2.7.8.7, 2.7.8.-). Catalysed by holo-[acyl-carrier protein] synthase: Vapar_1406; 4'-phosphopantetheinyl transferase: Vapar_3186, Vapar_3748.
Pyruvate => (S)-2-Acetolactate. (S)-2-Acetolactate + CO2 <=> 2 Pyruvate (R00226, EC 2.2.1.6). Catalysed by acetolactate synthase I/II/III large subunit: Vapar_2048, Vapar_5588, Vapar_1865, Vapar_5548, Vapar_0313, Vapar_2368, Vapar_3167; acetolactate synthase I/III small subunit: Vapar_2369.
(S)-2-Acetolactate => (R)-2,3-Dihydroxy-3-methylbutanoate. (R)-2,3-Dihydroxy-3-methylbutanoate + NADP+ <=> (S)-2-Acetolactate + NADPH + H+ (R04439, EC 1.1.1.86). Catalysed by ketol-acid reductoisomerase: Vapar_2371.
(R)-2,3-Dihydroxy-3-methylbutanoate => 3-Methyl-2-oxobutanoic acid. (R)-2,3-Dihydroxy-3-methylbutanoate <=> 3-Methyl-2-oxobutanoic acid + H2O (R04441, EC 4.2.1.9). Catalysed by dihydroxy-acid dehydratase: Vapar_2530, Vapar_0237, Vapar_3211.
5,6-Dihydrouracil => 3-Ureidopropionate. 5,6-Dihydrouracil + H2O <=> 3-Ureidopropionate (R02269, EC 3.5.2.2). Catalysed by dihydropyrimidinase: Vapar_5601, Vapar_6048, Vapar_4277.
3-Ureidopropionate => beta-Alanine. 3-Ureidopropionate + H2O <=> beta-Alanine + CO2 + Ammonia (R00905, EC 3.5.1.6). Catalysed by beta-ureidopropionase / N-carbamoyl-L-amino-acid hydrolase: Vapar_1586, Vapar_3928.
Pantetheine => Pantetheine 4'-phosphate. ATP + Pantetheine <=> ADP + Pantetheine 4'-phosphate (R02971, EC 2.7.1.33). Catalysed by type III pantothenate kinase: Vapar_4947.
N-((R)-Pantothenoyl)-L-cysteine => (R)-4'-Phosphopantothenoyl-L-cysteine. ATP + N-((R)-Pantothenoyl)-L-cysteine <=> ADP + (R)-4'-Phosphopantothenoyl-L-cysteine (R04391, EC 2.7.1.33). Catalysed by type III pantothenate kinase: Vapar_4947.

[Modules complete in this genome]
Valine/isoleucine biosynthesis, pyruvate => valine / 2-oxobutanoate => isoleucine (M00019)
Pantothenate biosynthesis, valine/L-aspartate => pantothenate (M00119)
Coenzyme A biosynthesis, pantothenate => CoA (M00120)
